# Microbial metabolism in diverse environments - Corynebacterium sp. SCR221107
KEGG pathway cors01120
Organism: Corynebacterium sp. SCR221107 (Prokaryotes > Bacteria > Actinomycetota > Corynebacterium)
Genes are placed on KEGG's reference pathway by orthology. The organism may not use every step.
Class: Pathway map

Pentose phosphate pathway, oxidative phase, glucose-6P => ribulose-5P (module M00006, complete in this genome)
1) beta-D-Glucose 6-phosphate <=> D-Glucono-1,5-lactone 6-phosphate. beta-D-Glucose 6-phosphate + NADP+ <=> D-Glucono-1,5-lactone 6-phosphate + NADPH + H+ (R02736, EC 1.1.1.363, 1.1.1.49). Catalysed by glucose-6-phosphate 1-dehydrogenase: zwf (PAB09_07330). Alternatively: beta-D-Glucose 6-phosphate + NAD+ <=> D-Glucono-1,5-lactone 6-phosphate + NADH + H+ (R10907, EC 1.1.1.363). Catalysed by glucose-6-phosphate 1-dehydrogenase: zwf.
2) D-Glucono-1,5-lactone 6-phosphate <=> 6-Phospho-D-gluconate. D-Glucono-1,5-lactone 6-phosphate + H2O <=> 6-Phospho-D-gluconate (R02035, EC 3.1.1.31). Catalysed by 6-phosphogluconolactonase: pgl (PAB09_07340).
3) 6-Phospho-D-gluconate <=> D-Ribulose 5-phosphate. 6-Phospho-D-gluconate + NADP+ <=> D-Ribulose 5-phosphate + CO2 + NADPH + H+ (R01528, EC 1.1.1.44). Catalysed by 6-phosphogluconate dehydrogenase: gndA (PAB09_06805). Alternatively: 6-Phospho-D-gluconate + NAD+ <=> D-Ribulose 5-phosphate + CO2 + NADH + H+ (R10221, EC 1.1.1.343). Catalysed by 6-phosphogluconate dehydrogenase: gndA.

Pentose phosphate pathway, non-oxidative phase, fructose-6P => ribose-5P (module M00007, complete in this genome)
1) D-Fructose 6-phosphate + D-Glyceraldehyde 3-phosphate <=> D-Erythrose 4-phosphate + D-Xylulose 5-phosphate (R01067, EC 2.2.1.1). Catalysed by transketolase: tkt (PAB09_07320).
2) D-Erythrose 4-phosphate + D-Fructose 6-phosphate <=> Sedoheptulose 7-phosphate + D-Glyceraldehyde 3-phosphate. Sedoheptulose 7-phosphate + D-Glyceraldehyde 3-phosphate <=> D-Erythrose 4-phosphate + D-Fructose 6-phosphate (R08575, EC 2.2.1.2). Catalysed by transaldolase: tal (PAB09_07325).
3) Sedoheptulose 7-phosphate + D-Glyceraldehyde 3-phosphate <=> D-Ribose 5-phosphate + D-Xylulose 5-phosphate (R01641, EC 2.2.1.1). Catalysed by transketolase: tkt.
4) D-Xylulose 5-phosphate <=> D-Ribulose 5-phosphate. D-Ribulose 5-phosphate <=> D-Xylulose 5-phosphate (R01529, EC 5.1.3.1). Catalysed by ribulose-phosphate 3-epimerase: rpe (PAB09_07415).
5) D-Ribulose 5-phosphate <=> D-Ribose 5-phosphate. D-Ribose 5-phosphate <=> D-Ribulose 5-phosphate (R01056, EC 5.3.1.6). Catalysed by ribose 5-phosphate isomerase B: PAB09_09985.

Phosphate acetyltransferase-acetate kinase pathway, acetyl-CoA => acetate (module M00579, complete in this genome)
1) Acetyl-CoA <=> Acetyl phosphate. Acetyl-CoA + Orthophosphate <=> CoA + Acetyl phosphate (R00230, EC 2.3.1.8). Catalysed by phosphate acetyltransferase: pta (PAB09_11430).
2) Acetyl phosphate <=> Acetate. ATP + Acetate <=> ADP + Acetyl phosphate (R00315, EC 2.7.2.1). Catalysed by acetate kinase: PAB09_11425.

CAM (Crassulacean acid metabolism), dark (module M00168, complete in this genome)
1) Phosphoenolpyruvate + CO2 <=> Oxaloacetate. Orthophosphate + Oxaloacetate <=> H2O + Phosphoenolpyruvate + CO2 (R00345, EC 4.1.1.31). Catalysed by phosphoenolpyruvate carboxylase: ppc (PAB09_03950), ppc (PAB09_07350).
2) Oxaloacetate <=> (S)-Malate. (S)-Malate + NAD+ <=> Oxaloacetate + NADH + H+ (R00342, EC 1.1.1.37). Catalysed by malate dehydrogenase: PAB09_09920.

Reductive pentose phosphate cycle (Calvin cycle) (module M00165, partly present)
1) CO2 + D-Ribulose 1,5-bisphosphate <=> 3-Phospho-D-glycerate. Reaction R00024. No gene is listed for this step.
2) 3-Phospho-D-glycerate <=> 3-Phospho-D-glyceroyl phosphate. ATP + 3-Phospho-D-glycerate <=> ADP + 3-Phospho-D-glyceroyl phosphate (R01512, EC 2.7.2.3). Catalysed by phosphoglycerate kinase: PAB09_07360.
3) 3-Phospho-D-glyceroyl phosphate <=> D-Glyceraldehyde 3-phosphate. D-Glyceraldehyde 3-phosphate + Orthophosphate + NAD+ <=> 3-Phospho-D-glyceroyl phosphate + NADH + H+ (R01061, EC 1.2.1.12). Catalysed by glyceraldehyde 3-phosphate dehydrogenase (phosphorylating): PAB09_04645, gap (PAB09_07365).
4) D-Glyceraldehyde 3-phosphate <=> Glycerone phosphate (R01015, EC 5.3.1.1). Catalysed by triosephosphate isomerase (TIM): tpiA (PAB09_07355).
5) D-Glyceraldehyde 3-phosphate + Glycerone phosphate <=> D-Fructose 1,6-bisphosphate. D-Fructose 1,6-bisphosphate <=> Glycerone phosphate + D-Glyceraldehyde 3-phosphate (R01068, EC 4.1.2.13). Catalysed by fructose-bisphosphate aldolase, class II: fbaA (PAB09_11650).
6) D-Fructose 1,6-bisphosphate <=> D-Fructose 6-phosphate. D-Fructose 1,6-bisphosphate + H2O <=> D-Fructose 6-phosphate + Orthophosphate (R00762, EC 3.1.3.11). Catalysed by fructose-1,6-bisphosphatase II: glpX (PAB09_04990).
7) D-Fructose 6-phosphate + D-Glyceraldehyde 3-phosphate <=> D-Erythrose 4-phosphate + D-Xylulose 5-phosphate. Reaction R01067 (tkt), as in step 1 of module M00007.
8) D-Erythrose 4-phosphate + Glycerone phosphate <=> Sedoheptulose 1,7-bisphosphate. Sedoheptulose 1,7-bisphosphate <=> Glycerone phosphate + D-Erythrose 4-phosphate (R01829, EC 4.1.2.13). Catalysed by fructose-bisphosphate aldolase, class II: fbaA.
9) From the product of step 7: D-Erythrose 4-phosphate + D-Fructose 6-phosphate <=> Sedoheptulose 7-phosphate + D-Glyceraldehyde 3-phosphate. Reaction R08575 (tal), as in step 2 of module M00007.
10) From the product of step 8: Sedoheptulose 1,7-bisphosphate <=> Sedoheptulose 7-phosphate. Reaction R01845. No gene is listed for this step.
11) Sedoheptulose 7-phosphate + D-Glyceraldehyde 3-phosphate <=> D-Ribose 5-phosphate + D-Xylulose 5-phosphate. Reaction R01641 (tkt), as in step 3 of module M00007.
12) D-Ribose 5-phosphate <=> D-Ribulose 5-phosphate. Reaction R01056 (PAB09_09985), as in step 5 of module M00007.
13) From the product of step 11: D-Xylulose 5-phosphate <=> D-Ribulose 5-phosphate. Reaction R01529 (rpe), as in step 4 of module M00007.
14) D-Ribulose 5-phosphate <=> D-Ribulose 1,5-bisphosphate. Reaction R01523. No gene is listed for this step.

Reductive citrate cycle (Arnon-Buchanan cycle) (module M00173, partly present)
1) Acetyl-CoA <=> Pyruvate. Reaction R01196 or R10866. No gene is listed for this step.
2) Pyruvate <=> Phosphoenolpyruvate. Reaction R00199 or R00206. No gene is listed for this step.
3) Phosphoenolpyruvate <=> Oxaloacetate. Reaction R00345 (ppc), as in step 1 of module M00168.
  Alternative to steps 2-3: Pyruvate <=> Oxaloacetate. ATP + Pyruvate + HCO3- <=> ADP + Orthophosphate + Oxaloacetate (R00344, EC 6.4.1.1). Catalysed by pyruvate carboxylase: PAB09_02980.
4) Oxaloacetate <=> (S)-Malate. Reaction R00342 (PAB09_09920), as in step 2 of module M00168.
5) (S)-Malate <=> Fumarate. (S)-Malate <=> Fumarate + H2O (R01082, EC 4.2.1.2). Catalysed by fumarate hydratase, class II: PAB09_04985.
6) Fumarate <=> Succinate. Quinone + Succinate <=> Hydroquinone + Fumarate (R02164, EC 1.3.5.1). Catalysed by succinate dehydrogenase flavoprotein subunit: PAB09_01675; succinate dehydrogenase iron-sulfur subunit: PAB09_01680; succinate dehydrogenase cytochrome b subunit: PAB09_01670.
7) Succinate <=> Succinyl-CoA. ATP + Succinate + CoA <=> ADP + Orthophosphate + Succinyl-CoA (R00405, EC 6.2.1.5). Catalysed by succinyl-CoA synthetase alpha subunit: sucD (PAB09_00125); succinyl-CoA synthetase beta subunit: sucC (PAB09_00120).
8) Succinyl-CoA <=> 2-Oxoglutarate. Reaction R01197. No gene is listed for this step.
9) 2-Oxoglutarate <=> Isocitrate. Isocitrate + NADP+ <=> 2-Oxoglutarate + CO2 + NADPH + H+ (R00267, EC 1.1.1.42). Catalysed by isocitrate dehydrogenase: PAB09_02895.
10) Isocitrate <=> cis-Aconitate. Isocitrate <=> cis-Aconitate + H2O (R01900, EC 4.2.1.3). Catalysed by aconitate hydratase A / 2-methylisocitrate dehydratase: can (PAB09_07190).
11) cis-Aconitate <=> Citrate. Citrate <=> cis-Aconitate + H2O (R01325, EC 4.2.1.3). Catalysed by aconitate hydratase A / 2-methylisocitrate dehydratase: can.
12) Citrate <=> (3S)-Citryl-CoA. Reaction R01322. No gene is listed for this step.
13) (3S)-Citryl-CoA <=> Oxaloacetate + Acetyl-CoA. Reaction R00354. No gene is listed for this step.

Methylcitrate cycle (module M00982, partly present)
1) Oxaloacetate + Propanoyl-CoA <=> 2-Methylcitrate. Reaction R00931. No gene is listed for this step.
2) 2-Methylcitrate <=> 2-Methyl-trans-aconitate. Reaction R11263. No gene is listed for this step.
3) 2-Methyl-trans-aconitate <=> (Z)-But-2-ene-1,2,3-tricarboxylate. Reaction R11264. No gene is listed for this step.
4) (Z)-But-2-ene-1,2,3-tricarboxylate <=> (2S,3R)-3-Hydroxybutane-1,2,3-tricarboxylate. (2S,3R)-3-Hydroxybutane-1,2,3-tricarboxylate <=> (Z)-But-2-ene-1,2,3-tricarboxylate + H2O (R04425, EC 4.2.1.99). Catalysed by aconitate hydratase A / 2-methylisocitrate dehydratase: can.
5) (2S,3R)-3-Hydroxybutane-1,2,3-tricarboxylate <=> Succinate. (2S,3R)-3-Hydroxybutane-1,2,3-tricarboxylate <=> Pyruvate + Succinate (R00409, EC 4.1.3.30). Catalysed by isocitrate/methylisocitrate lyase: aceA (PAB09_04635).
6) Succinate <=> Fumarate. Reaction R02164 (PAB09_01675, PAB09_01680, PAB09_01670), as in step 6 of module M00173.
7) Fumarate <=> (S)-Malate. Reaction R01082 (PAB09_04985), as in step 5 of module M00173.
8) (S)-Malate <=> Oxaloacetate. Reaction R00342 (PAB09_09920), as in step 2 of module M00168. Alternatively: (S)-Malate + Quinone <=> Oxaloacetate + Hydroquinone (R00361, EC 1.1.5.4). Catalysed by malate dehydrogenase (quinone): mqo (PAB09_08290).

Assimilatory sulfate reduction, sulfate => H2S (module M00176, partly present)
1) Sulfate <=> Adenylyl sulfate. ATP + Sulfate <=> Diphosphate + Adenylyl sulfate (R00529, EC 2.7.7.4). Catalysed by sulfate adenylyltransferase subunit 1: PAB09_11840; sulfate adenylyltransferase subunit 2: PAB09_11845.
2) Adenylyl sulfate <=> 3'-Phosphoadenylyl sulfate. Reaction R00509. No gene is listed for this step.
3) 3'-Phosphoadenylyl sulfate <=> Sulfite. Thioredoxin + 3'-Phosphoadenylyl sulfate <=> Thioredoxin disulfide + Sulfite + Adenosine 3',5'-bisphosphate (R02021, EC 1.8.4.8). Catalysed by phosphoadenosine phosphosulfate reductase: PAB09_11850.
4) Sulfite <=> Hydrogen sulfide. Hydrogen sulfide + 6 Oxidized ferredoxin + 3 H2O <=> Sulfite + 6 Reduced ferredoxin + 6 H+ (R00859, EC 1.8.7.1). Catalysed by sulfite reductase (ferredoxin): PAB09_11860.

Further reactions
  Acetyl-CoA <=> Malonyl-CoA. ATP + Acetyl-CoA + HCO3- <=> ADP + Orthophosphate + Malonyl-CoA (R00742, EC 6.4.1.2). Catalysed by acetyl-CoA/propionyl-CoA/long-chain acyl-CoA carboxylase, biotin carboxylase, biotin carboxyl carrier protein: PAB09_02985.
  3-Hydroxypropionyl-CoA <=> Propenoyl-CoA. 3-Hydroxypropionyl-CoA <=> Propenoyl-CoA + H2O (R03045, EC 4.2.1.17). Catalysed by enoyl-CoA hydratase: PAB09_04670.
  Propanoyl-CoA <=> (S)-Methylmalonyl-CoA. ATP + Propanoyl-CoA + HCO3- <=> ADP + Orthophosphate + (S)-Methylmalonyl-CoA (R01859, EC 6.4.1.3). Catalysed by acetyl-CoA/propionyl-CoA/long-chain acyl-CoA carboxylase, biotin carboxylase, biotin carboxyl carrier protein: PAB09_02985; propionyl-CoA/long-chain acyl-CoA carboxylase carboxyl transferase subunit: PAB09_03020, PAB09_03025; acyl-CoA carboxylase epsilon subunit: PAB09_03015.
  (S)-Methylmalonyl-CoA <=> (R)-Methylmalonyl-CoA. (R)-Methylmalonyl-CoA <=> (S)-Methylmalonyl-CoA (R02765, EC 5.1.99.1). Catalysed by methylmalonyl-CoA/ethylmalonyl-CoA epimerase: mce (PAB09_05810).
  (R)-Methylmalonyl-CoA <=> Succinyl-CoA (R00833, EC 5.4.99.2). Catalysed by methylmalonyl-CoA mutase: scpA (PAB09_07135), PAB09_07140.
  Crotonoyl-CoA <=> (S)-3-Hydroxybutanoyl-CoA. (S)-3-Hydroxybutanoyl-CoA <=> Crotonoyl-CoA + H2O (R03026, EC 4.2.1.17). Catalysed by enoyl-CoA hydratase: PAB09_04670.
  (S)-3-Hydroxybutanoyl-CoA <=> Acetoacetyl-CoA. (S)-3-Hydroxybutanoyl-CoA + NAD+ <=> Acetoacetyl-CoA + NADH + H+ (R01975, EC 1.1.1.35). Catalysed by 3-hydroxyacyl-CoA dehydrogenase: PAB09_00960, PAB09_07240.
  Acetoacetyl-CoA <=> Acetyl-CoA. 2 Acetyl-CoA <=> CoA + Acetoacetyl-CoA (R00238, EC 2.3.1.9). Catalysed by acetyl-CoA C-acetyltransferase: PAB09_00955, PAB09_03855, PAB09_04660, PAB09_07250.
  (2S)-Ethylmalonyl-CoA <=> (2R)-Ethylmalonyl-CoA (R09979, EC 5.1.99.1). Catalysed by methylmalonyl-CoA/ethylmalonyl-CoA epimerase: mce.
  Oxaloacetate + Acetyl-CoA <=> Citrate. Citrate + CoA <=> Acetyl-CoA + H2O + Oxaloacetate (R00351, EC 2.3.3.1). Catalysed by citrate synthase: PAB09_04215.
  Isocitrate <=> Oxalosuccinate. Isocitrate + NADP+ <=> Oxalosuccinate + NADPH + H+ (R01899, EC 1.1.1.42). Catalysed by isocitrate dehydrogenase: PAB09_02895.
  Oxalosuccinate <=> 2-Oxoglutarate. Oxalosuccinate <=> 2-Oxoglutarate + CO2 (R00268, EC 1.1.1.42). Catalysed by isocitrate dehydrogenase: PAB09_02895.
  2-Oxoglutarate <=> L-Glutamate. L-Glutamate + NADP+ + H2O <=> 2-Oxoglutarate + Ammonia + NADPH + H+ (R00248, EC 1.4.1.13, 1.4.1.4). Catalysed by glutamate dehydrogenase (NADP+): gdhA (PAB09_08560); glutamate synthase (NADPH) large chain: gltB (PAB09_09135); glutamate synthase (NADPH) small chain: PAB09_09140.
  5-Aminopentanoate <=> 5-Oxopentanoate. 5-Aminopentanoate + 2-Oxoglutarate <=> 5-Oxopentanoate + L-Glutamate (R02274, EC 2.6.1.48). Catalysed by 4-aminobutyrate aminotransferase / (S)-3-amino-2-methylpropionate transaminase / 5-aminovalerate transaminase: gabT (PAB09_12885).
  5-Oxopentanoate <=> Glutarate. 5-Oxopentanoate + NAD+ + H2O <=> Glutarate + NADH + H+ (R02401, EC 1.2.1.20). Catalysed by succinate-semialdehyde dehydrogenase / glutarate-semialdehyde dehydrogenase: PAB09_04340, PAB09_08800, PAB09_12875, PAB09_12890.
  Glutaryl-CoA <=> Crotonoyl-CoA. Glutaryl-CoA + Electron-transferring flavoprotein <=> Crotonoyl-CoA + Reduced electron-transferring flavoprotein + CO2 (R02488, EC 1.3.8.6). Catalysed by glutaryl-CoA dehydrogenase: PAB09_01000, PAB09_04715.
  Glycine <=> L-Serine. 5,10-Methylenetetrahydrofolate + Glycine + H2O <=> Tetrahydrofolate + L-Serine (R00945, EC 2.1.2.1). Catalysed by glycine hydroxymethyltransferase: PAB09_04915.
  D-Glycerate <=> 2-Phospho-D-glycerate. D-Glycerate + ATP <=> 2-Phospho-D-glycerate + ADP (R08572, EC 2.7.1.165). Catalysed by glycerate 2-kinase: PAB09_08565.
  2-Phospho-D-glycerate <=> Phosphoenolpyruvate. 2-Phospho-D-glycerate <=> Phosphoenolpyruvate + H2O (R00658, EC 4.2.1.11). Catalysed by enolase 1/2/3: eno (PAB09_04830).
  alpha-D-Glucose 6-phosphate <=> beta-D-Glucose 6-phosphate (R02739, EC 5.1.3.15). Catalysed by glucose-6-phosphate 1-epimerase: PAB09_12650.
  5-Carboxy-2-pentenoyl-CoA <=> (3S)-3-Hydroxyadipyl-CoA. 5-Carboxy-2-pentenoyl-CoA + H2O <=> (3S)-3-Hydroxyadipyl-CoA (R06942, EC 4.2.1.17). Catalysed by enoyl-CoA hydratase: PAB09_04670.
  (3S)-3-Hydroxyadipyl-CoA <=> 3-Oxoadipyl-CoA. (3S)-3-Hydroxyadipyl-CoA + NAD+ <=> 3-Oxoadipyl-CoA + NADH + H+ (R06941, EC 1.1.1.157). Catalysed by 3-hydroxybutyryl-CoA dehydrogenase: PAB09_06425.
  Acetate <=> Acetyl-CoA. ATP + Acetate + CoA <=> AMP + Diphosphate + Acetyl-CoA (R00235, EC 6.2.1.1). Catalysed by acetyl-CoA synthetase: PAB09_04705.
  Formate + Tetrahydrofolate <=> 10-Formyltetrahydrofolate. Tetrahydrofolate + Formate + ATP <=> ADP + Orthophosphate + 10-Formyltetrahydrofolate (R00943, EC 6.3.4.3). Catalysed by formate--tetrahydrofolate ligase: PAB09_07015.
  10-Formyltetrahydrofolate <=> 5,10-Methenyltetrahydrofolate. 5,10-Methenyltetrahydrofolate + H2O <=> 10-Formyltetrahydrofolate + H+ (R01655, EC 3.5.4.9). Catalysed by methylenetetrahydrofolate dehydrogenase (NADP+) / methenyltetrahydrofolate cyclohydrolase: PAB09_02870.
  5,10-Methenyltetrahydrofolate <=> 5,10-Methylenetetrahydrofolate. 5,10-Methylenetetrahydrofolate + NADP+ <=> 5,10-Methenyltetrahydrofolate + NADPH (R01220, EC 1.5.1.5). Catalysed by methylenetetrahydrofolate dehydrogenase (NADP+) / methenyltetrahydrofolate cyclohydrolase: PAB09_02870.
  5,10-Methylenetetrahydrofolate <=> 5-Methyltetrahydrofolate. 5-Methyltetrahydrofolate + NAD+ <=> 5,10-Methylenetetrahydrofolate + NADH + H+ (R07168, EC 1.5.1.54). Catalysed by methylenetetrahydrofolate reductase (NADH): metF (PAB09_08920).
  (2R)-3-Sulfolactate <=> 3-Sulfopyruvate. (2R)-3-Sulfolactate + NAD+ <=> 3-Sulfopyruvate + NADH + H+ (R07136, EC 1.1.1.37). Catalysed by malate dehydrogenase: PAB09_09920.
  L-Aspartate <=> 4-Phospho-L-aspartate. ATP + L-Aspartate <=> ADP + 4-Phospho-L-aspartate (R00480, EC 2.7.2.4). Catalysed by aspartate kinase: PAB09_12320.
  4-Phospho-L-aspartate <=> L-Aspartate 4-semialdehyde. L-Aspartate 4-semialdehyde + Orthophosphate + NADP+ <=> 4-Phospho-L-aspartate + NADPH + H+ (R02291, EC 1.2.1.11). Catalysed by aspartate-semialdehyde dehydrogenase: PAB09_12315.
  Ascorbate <=> L-Ascorbate 6-phosphate. Protein N(pi)-phospho-L-histidine + Ascorbate <=> Protein histidine + L-Ascorbate 6-phosphate (R07671, EC 2.7.1.194). Catalysed by ascorbate PTS system EIIA or EIIAB component: PAB09_12710; ascorbate PTS system EIIC component: PAB09_12715.
  3-Oxopropanoate <=> Acetyl-CoA. 3-Oxopropanoate + CoA + NAD+ <=> Acetyl-CoA + CO2 + NADH + H+ (R00705, EC 1.2.1.18, 1.2.1.27). Catalysed by malonate-semialdehyde dehydrogenase (acetylating) / methylmalonate-semialdehyde dehydrogenase: PAB09_00440.
  3-Oxopropanoate <=> Acetyl-CoA. 3-Oxopropanoate + CoA + NADP+ <=> Acetyl-CoA + CO2 + NADPH + H+ (R00706, EC 1.2.1.18). Catalysed by malonate-semialdehyde dehydrogenase (acetylating) / methylmalonate-semialdehyde dehydrogenase: PAB09_00440.
  D-Fructose 6-phosphate <=> D-Fructose 1,6-bisphosphate. ATP + D-Fructose 6-phosphate <=> ADP + D-Fructose 1,6-bisphosphate (R00756, EC 2.7.1.11). Catalysed by ATP-dependent phosphofructokinase / diphosphate-dependent phosphofructokinase: PAB09_05950.
  Acetaldehyde <=> Acetate. Acetaldehyde + NADP+ + H2O <=> Acetate + NADPH + H+ (R00711, EC 1.2.1.-). Catalysed by aldehyde dehydrogenase: PAB09_11775.
  Succinate <=> Succinyl-CoA. Succinyl-CoA + Acetate <=> Acetyl-CoA + Succinate (R10343, EC 2.8.3.18). Catalysed by succinyl-CoA:acetate CoA-transferase: PAB09_10610.
  (S)-Malate <=> Glyoxylate. (S)-Malate + CoA <=> Acetyl-CoA + H2O + Glyoxylate (R00472, EC 2.3.3.9). Catalysed by malate synthase: glcB (PAB09_04630).
  Pyruvate <=> Phosphoenolpyruvate. ATP + Pyruvate <=> ADP + Phosphoenolpyruvate (R00200, EC 2.7.1.40). Catalysed by pyruvate kinase: pyk (PAB09_08600), PAB09_12300.
  Pyruvate <=> Acetyl-CoA. Pyruvate + CoA + NAD+ <=> Acetyl-CoA + CO2 + NADH + H+ (R00209, EC 1.2.1.104). Catalysed by pyruvate dehydrogenase E1 component: aceE (PAB09_09385); dihydrolipoyl dehydrogenase: lpdA (PAB09_01655); pyruvate dehydrogenase E2 component (dihydrolipoyllysine-residue acetyltransferase): sucB (PAB09_09065).
  Succinate semialdehyde <=> Succinate. Succinate semialdehyde + NAD+ + H2O <=> Succinate + NADH + H+ (R00713, EC 1.2.1.16). Catalysed by succinate-semialdehyde dehydrogenase / glutarate-semialdehyde dehydrogenase: PAB09_04340, PAB09_08800, PAB09_12875, PAB09_12890.
  Succinate semialdehyde <=> Succinate. Succinate semialdehyde + NADP+ + H2O <=> Succinate + NADPH + H+ (R00714, EC 1.2.1.16, 1.2.1.79). Catalysed by succinate-semialdehyde dehydrogenase / glutarate-semialdehyde dehydrogenase: PAB09_04340, PAB09_08800, PAB09_12875, PAB09_12890.
  (S)-3-Hydroxybutanoyl-CoA <=> Acetoacetyl-CoA. (S)-3-Hydroxybutanoyl-CoA + NADP+ <=> Acetoacetyl-CoA + NADPH + H+ (R01976, EC 1.1.1.157). Catalysed by 3-hydroxybutyryl-CoA dehydrogenase: PAB09_06425.
  Oxaloacetate <=> Phosphoenolpyruvate. GTP + Oxaloacetate <=> GDP + Phosphoenolpyruvate + CO2 (R00431, EC 4.1.1.32). Catalysed by phosphoenolpyruvate carboxykinase (GTP): PAB09_12030.
  Oxaloacetate <=> Phosphoenolpyruvate. ITP + Oxaloacetate <=> IDP + Phosphoenolpyruvate + CO2 (R00726, EC 4.1.1.32). Catalysed by phosphoenolpyruvate carboxykinase (GTP): PAB09_12030.
  L-Glutamate <=> L-Glutamine. 2 L-Glutamate + NADP+ <=> L-Glutamine + 2-Oxoglutarate + NADPH + H+ (R00114, EC 1.4.1.13). Catalysed by glutamate synthase (NADPH) large chain: gltB; glutamate synthase (NADPH) small chain: PAB09_09140.
  2-Oxoglutarate <=> Succinyl-CoA. 2-Oxoglutarate + CoA + NAD+ <=> Succinyl-CoA + CO2 + NADH + H+ (R08549, EC 1.2.1.105). Catalysed by dihydrolipoyl dehydrogenase: lpdA; multifunctional 2-oxoglutarate metabolism enzyme: PAB09_05395.
  4-Aminobutanoate <=> Succinate semialdehyde. 4-Aminobutanoate + 2-Oxoglutarate <=> Succinate semialdehyde + L-Glutamate (R01648, EC 2.6.1.19). Catalysed by 4-aminobutyrate aminotransferase / (S)-3-amino-2-methylpropionate transaminase / 5-aminovalerate transaminase: gabT.
  L-Glutamate <=> L-Glutamyl-tRNA(Glu). tRNA(Glu) + L-Glutamate + ATP <=> L-Glutamyl-tRNA(Glu) + Diphosphate + AMP (R05578, EC 6.1.1.17). Catalysed by glutamyl-tRNA synthetase: gluQRS (PAB09_01060), gltX (PAB09_06100).
  L-Glutamyl-tRNA(Glu) <=> (S)-4-Amino-5-oxopentanoate. L-Glutamyl-tRNA(Glu) + NADPH + H+ <=> (S)-4-Amino-5-oxopentanoate + tRNA(Glu) + NADP+ (R04109, EC 1.2.1.70). Catalysed by glutamyl-tRNA reductase: PAB09_01795.
  (S)-4-Amino-5-oxopentanoate <=> 5-Aminolevulinate. 5-Aminolevulinate <=> (S)-4-Amino-5-oxopentanoate (R02272, EC 5.4.3.8). Catalysed by glutamate-1-semialdehyde 2,1-aminomutase: hemL (PAB09_01840).
  5-Aminolevulinate <=> Porphobilinogen. 2 5-Aminolevulinate <=> Porphobilinogen + 2 H2O (R00036, EC 4.2.1.24). Catalysed by porphobilinogen synthase: hemB (PAB09_01810).
  Porphobilinogen <=> Hydroxymethylbilane. 4 Porphobilinogen + H2O <=> Hydroxymethylbilane + 4 Ammonia (R00084, EC 2.5.1.61). Catalysed by hydroxymethylbilane synthase: hemC (PAB09_01800).
  Uroporphyrinogen III <=> Precorrin 2. 2 S-Adenosyl-L-methionine + Uroporphyrinogen III <=> 2 S-Adenosyl-L-homocysteine + Precorrin 2 (R03194, EC 2.1.1.107). Catalysed by uroporphyrin-III C-methyltransferase: cobA (PAB09_08255).
  Isocitrate <=> Glyoxylate. Isocitrate <=> Succinate + Glyoxylate (R00479, EC 4.1.3.1). Catalysed by isocitrate/methylisocitrate lyase: aceA.
  3-Phospho-D-glycerate <=> 3-Phosphonooxypyruvate. 3-Phospho-D-glycerate + NAD+ <=> 3-Phosphonooxypyruvate + NADH + H+ (R01513, EC 1.1.1.95). Catalysed by D-3-phosphoglycerate dehydrogenase / 2-oxoglutarate reductase: serA (PAB09_06060).
  D-Fructose 6-phosphate <=> D-Fructose 1,6-bisphosphate. Diphosphate + D-Fructose 6-phosphate <=> Orthophosphate + D-Fructose 1,6-bisphosphate (R00764, EC 2.7.1.90). Catalysed by ATP-dependent phosphofructokinase / diphosphate-dependent phosphofructokinase: PAB09_05950.
  D-Ribose 5-phosphate <=> 5-Phospho-alpha-D-ribose 1-diphosphate. ATP + D-Ribose 5-phosphate <=> AMP + 5-Phospho-alpha-D-ribose 1-diphosphate (R01049, EC 2.7.6.1). Catalysed by ribose-phosphate pyrophosphokinase: PAB09_04790.
  L-Serine <=> O-Acetyl-L-serine. L-Serine + Acetyl-CoA <=> O-Acetyl-L-serine + CoA (R00586, EC 2.3.1.30). Catalysed by serine O-acetyltransferase: cysE (PAB09_10545).
  Hydrogen sulfide + O-Acetyl-L-serine <=> Acetate + L-Cysteine. O-Acetyl-L-serine + Hydrogen sulfide <=> L-Cysteine + Acetate (R00897, EC 2.5.1.47). Catalysed by cysteine synthase: cysK (PAB09_10540).
  L-Serine <=> 5,10-Methylenetetrahydromethanopterin. L-Serine + 5,6,7,8-Tetrahydromethanopterin <=> 5,10-Methylenetetrahydromethanopterin + Glycine + H2O (R09099, EC 2.1.2.1). Catalysed by glycine hydroxymethyltransferase: PAB09_04915.
  2-Phospho-D-glycerate <=> 3-Phospho-D-glycerate (R01518, EC 5.4.2.11). Catalysed by 2,3-bisphosphoglycerate-dependent phosphoglycerate mutase: PAB09_01740.
  3-Fumarylpyruvate <=> Fumarate + Pyruvate. 3-Fumarylpyruvate + H2O <=> Fumarate + Pyruvate (R01085, EC 3.7.1.5). Catalysed by acylpyruvate hydrolase: PAB09_04755.
  L-Aspartate 4-semialdehyde <=> (2S,4S)-4-Hydroxy-2,3,4,5-tetrahydrodipicolinate. L-Aspartate 4-semialdehyde + Pyruvate <=> (2S,4S)-4-Hydroxy-2,3,4,5-tetrahydrodipicolinate + H2O (R10147, EC 4.3.3.7). Catalysed by 4-hydroxy-tetrahydrodipicolinate synthase: PAB09_03290, dapA (PAB09_08135).
  3-Hydroxypimeloyl-CoA <=> 3-Oxopimeloyl-CoA. 3-Hydroxypimeloyl-CoA + NAD+ <=> 3-Oxopimeloyl-CoA + NADH + H+ (R05305, EC 1.1.1.35). Catalysed by 3-hydroxyacyl-CoA dehydrogenase: PAB09_00960, PAB09_07240.
  Urea <=> HCO3- + Ammonia. Urea + 2 H2O <=> HCO3- + 2 Ammonia (R13420, EC 3.5.1.5). Catalysed by urease subunit gamma: PAB09_00945.
  Ammonia <=> L-Glutamine. ATP + L-Glutamate + Ammonia <=> ADP + Orthophosphate + L-Glutamine (R00253, EC 6.3.1.2). Catalysed by glutamine synthetase: glnA (PAB09_09105), glnA (PAB09_09195).
  Acrylic acid <=> Acrylamide. Acrylic acid + Ammonia <=> Acrylamide + H2O (R05551, EC 3.5.1.4). Catalysed by amidase: PAB09_01525, PAB09_12775.
  3'-Phosphoadenylyl sulfate <=> Adenylyl sulfate. 3'-Phosphoadenylyl sulfate + H2O <=> Adenylyl sulfate + Orthophosphate (R00508, EC 3.1.3.7). Catalysed by 3'(2'), 5'-bisphosphate nucleotidase: PAB09_04295; bifunctional oligoribonuclease and PAP phosphatase NrnA: PAB09_08210.
  O-Succinyl-L-homoserine + Hydrogen sulfide <=> L-Homocysteine + Succinate (R01288, EC 2.5.1.48). Catalysed by cystathionine gamma-synthase: PAB09_10015.
  Hydrogen sulfide <=> Polysulfide. n Hydrogen sulfide + n Quinone <=> Polysulfide + n Hydroquinone (R10152, EC 1.8.5.4). Catalysed by sulfide:quinone oxidoreductase: PAB09_05045, PAB09_06185.
  Thiosulfate <=> Sulfite. Thiosulfate + Cyanide ion <=> Sulfite + Thiocyanate (R01931, EC 2.8.1.1). Catalysed by thiosulfate/3-mercaptopyruvate sulfurtransferase: PAB09_02990, PAB09_05590, PAB09_11675.
  D-Glucose 1-phosphate <=> UDP-glucose. UTP + D-Glucose 1-phosphate <=> Diphosphate + UDP-glucose (R00289, EC 2.7.7.9). Catalysed by UTP--glucose-1-phosphate uridylyltransferase: PAB09_04490.
  UDP-glucose <=> UDP-glucuronate. UDP-glucose + H2O + 2 NAD+ <=> UDP-glucuronate + 2 NADH + 2 H+ (R00286, EC 1.1.1.22). Catalysed by UDPglucose 6-dehydrogenase: PAB09_11915.
  O-Phospho-L-serine <=> L-Serine. O-Phospho-L-serine + H2O <=> L-Serine + Orthophosphate (R00582, EC 3.1.3.3). Catalysed by phosphoserine phosphatase: serB (PAB09_10410).
  Ethanol <=> Acetaldehyde. Ethanol + NADP+ <=> Acetaldehyde + NADPH + H+ (R00746, EC 1.1.1.2). Catalysed by alcohol dehydrogenase (NADP+): PAB09_00770, PAB09_05925.
  Ethanol <=> Acetaldehyde. Ethanol + NAD+ <=> Acetaldehyde + NADH + H+ (R00754, EC 1.1.1.1). Catalysed by alcohol dehydrogenase, propanol-preferring: PAB09_11770.
  D-Fructose 1-phosphate <=> Glycerone phosphate. D-Fructose 1-phosphate <=> Glycerone phosphate + D-Glyceraldehyde (R02568, EC 4.1.2.13). Catalysed by fructose-bisphosphate aldolase, class II: fbaA.
  alpha-D-Glucose <=> beta-D-Glucose (R01602, EC 5.1.3.3). Catalysed by aldose 1-epimerase: PAB09_05525.
  beta-D-Glucose <=> beta-D-Glucose 6-phosphate. ATP + beta-D-Glucose <=> ADP + beta-D-Glucose 6-phosphate (R01600, EC 2.7.1.2). Catalysed by glucokinase: PAB09_03295, PAB09_08970.
  beta-D-Glucose <=> beta-D-Glucose 6-phosphate. Polyphosphate + beta-D-Glucose <=> Polyphosphate + beta-D-Glucose 6-phosphate (R02187, EC 2.7.1.63). Catalysed by polyphosphate glucokinase: PAB09_07880.
  alpha-D-Glucose <=> alpha-D-Glucose 6-phosphate. ATP + alpha-D-Glucose <=> ADP + alpha-D-Glucose 6-phosphate (R01786, EC 2.7.1.2). Catalysed by glucokinase: PAB09_03295, PAB09_08970.
  alpha-D-Glucose <=> alpha-D-Glucose 6-phosphate. Polyphosphate + alpha-D-Glucose <=> Polyphosphate + alpha-D-Glucose 6-phosphate (R02189, EC 2.7.1.63). Catalysed by polyphosphate glucokinase: PAB09_07880.
  D-Glucose 1-phosphate <=> alpha-D-Glucose 6-phosphate (R00959, EC 5.4.2.2). Catalysed by phosphoglucomutase: pgm (PAB09_10480).
  Benzoyl phosphate <=> Benzoate. Benzoyl phosphate + H2O <=> Benzoate + Orthophosphate (R01421, EC 3.6.1.7). Catalysed by acylphosphatase: PAB09_08530.
  L-Homoserine <=> O-Phospho-L-homoserine. ATP + L-Homoserine <=> ADP + O-Phospho-L-homoserine (R01771, EC 2.7.1.39). Catalysed by homoserine kinase: thrB (PAB09_05705).
  O-Phospho-L-homoserine <=> L-Threonine. O-Phospho-L-homoserine + H2O <=> L-Threonine + Orthophosphate (R01466, EC 4.2.3.1). Catalysed by threonine synthase: thrC (PAB09_09175).
  L-Threonine <=> Glycine. L-Threonine <=> Glycine + Acetaldehyde (R00751, EC 4.1.2.48). Catalysed by threonine aldolase: PAB09_00480.
  L-Homoserine <=> L-Aspartate 4-semialdehyde. L-Homoserine + NAD+ <=> L-Aspartate 4-semialdehyde + NADH + H+ (R01773, EC 1.1.1.3). Catalysed by homoserine dehydrogenase: PAB09_05700.
  L-Homoserine <=> L-Aspartate 4-semialdehyde. L-Homoserine + NADP+ <=> L-Aspartate 4-semialdehyde + NADPH + H+ (R01775, EC 1.1.1.3). Catalysed by homoserine dehydrogenase: PAB09_05700.
  L-Homoserine <=> O-Succinyl-L-homoserine. Succinyl-CoA + L-Homoserine <=> CoA + O-Succinyl-L-homoserine (R01777, EC 2.3.1.46). Catalysed by homoserine O-acetyltransferase/O-succinyltransferase: PAB09_02885.
  (S)-Lactate <=> Pyruvate. (S)-Lactate + NAD+ <=> Pyruvate + NADH + H+ (R00703, EC 1.1.1.27). Catalysed by L-lactate dehydrogenase: PAB09_12330.
  N-Succinyl-LL-2,6-diaminoheptanedioate <=> LL-2,6-Diaminoheptanedioate. N-Succinyl-LL-2,6-diaminoheptanedioate + H2O <=> Succinate + LL-2,6-Diaminoheptanedioate (R02734, EC 3.5.1.18). Catalysed by succinyl-diaminopimelate desuccinylase: dapE (PAB09_05280).
  LL-2,6-Diaminoheptanedioate <=> meso-2,6-Diaminoheptanedioate (R02735, EC 5.1.1.7). Catalysed by diaminopimelate epimerase: dapF (PAB09_08030).
  meso-2,6-Diaminoheptanedioate <=> L-Lysine. meso-2,6-Diaminoheptanedioate <=> L-Lysine + CO2 (R00451, EC 4.1.1.20). Catalysed by diaminopimelate decarboxylase: lysA (PAB09_05695).
  D-Fructose <=> D-Fructose 1-phosphate. Protein N(pi)-phospho-L-histidine + D-Fructose <=> Protein histidine + D-Fructose 1-phosphate (R03232, EC 2.7.1.202). Catalysed by fructose PTS system EIIBC or EIIC component: PAB09_08000.
  2-Carboxy-2,5-dihydro-5-oxofuran-2-acetate <=> 2-Oxo-2,3-dihydrofuran-5-acetate. 2-Carboxy-2,5-dihydro-5-oxofuran-2-acetate <=> 2-Oxo-2,3-dihydrofuran-5-acetate + CO2 (R03470, EC 4.1.1.44). Catalysed by 4-carboxymuconolactone decarboxylase: PAB09_02735.
  D-Allose 6-phosphate <=> D-Allulose 6-phosphate (R09030, EC 5.3.1.6). Catalysed by ribose 5-phosphate isomerase B: PAB09_09985.
  (2E)-5-Methylhexa-2,4-dienoyl-CoA <=> 3-Hydroxy-5-methylhex-4-enoyl-CoA. (2E)-5-Methylhexa-2,4-dienoyl-CoA + H2O <=> 3-Hydroxy-5-methylhex-4-enoyl-CoA (R08093, EC 4.2.1.17). Catalysed by enoyl-CoA hydratase: PAB09_04670.
  O-Phospho-L-serine <=> 3-Phosphonooxypyruvate. O-Phospho-L-serine + 2-Oxoglutarate <=> 3-Phosphonooxypyruvate + L-Glutamate (R04173, EC 2.6.1.52). Catalysed by phosphoserine aminotransferase: serC (PAB09_04210).
  2,3,4,5-Tetrahydrodipicolinate <=> (2S,4S)-4-Hydroxy-2,3,4,5-tetrahydrodipicolinate. 2,3,4,5-Tetrahydrodipicolinate + NAD+ + H2O <=> (2S,4S)-4-Hydroxy-2,3,4,5-tetrahydrodipicolinate + NADH + H+ (R04198, EC 1.17.1.8). Catalysed by 4-hydroxy-tetrahydrodipicolinate reductase: dapB (PAB09_08155).
  2,3,4,5-Tetrahydrodipicolinate <=> (2S,4S)-4-Hydroxy-2,3,4,5-tetrahydrodipicolinate. 2,3,4,5-Tetrahydrodipicolinate + NADP+ + H2O <=> (2S,4S)-4-Hydroxy-2,3,4,5-tetrahydrodipicolinate + NADPH + H+ (R04199, EC 1.17.1.8). Catalysed by 4-hydroxy-tetrahydrodipicolinate reductase: dapB.
  2,3,4,5-Tetrahydrodipicolinate <=> N-Succinyl-2-L-amino-6-oxoheptanedioate. Succinyl-CoA + 2,3,4,5-Tetrahydrodipicolinate + H2O <=> CoA + N-Succinyl-2-L-amino-6-oxoheptanedioate (R04365, EC 2.3.1.117). Catalysed by 2,3,4,5-tetrahydropyridine-2,6-dicarboxylate N-succinyltransferase: dapD (PAB09_05265), PAB09_05275.
  N-Succinyl-LL-2,6-diaminoheptanedioate <=> N-Succinyl-2-L-amino-6-oxoheptanedioate. N-Succinyl-LL-2,6-diaminoheptanedioate + 2-Oxoglutarate <=> N-Succinyl-2-L-amino-6-oxoheptanedioate + L-Glutamate (R04475, EC 2.6.1.17). Catalysed by acetylornithine/N-succinyldiaminopimelate aminotransferase: PAB09_06525; N-succinyldiaminopimelate aminotransferase: PAB09_04095.
  trans-3-Chloro-2-propene-1-ol <=> trans-3-Chloroallyl aldehyde. trans-3-Chloro-2-propene-1-ol + NAD+ <=> trans-3-Chloroallyl aldehyde + NADH + H+ (R05233, EC 1.1.1.1). Catalysed by alcohol dehydrogenase, propanol-preferring: PAB09_11770.
  cis-3-Chloro-2-propene-1-ol <=> cis-3-Chloroallyl aldehyde. cis-3-Chloro-2-propene-1-ol + NAD+ <=> cis-3-Chloroallyl aldehyde + NADH + H+ (R05234, EC 1.1.1.1). Catalysed by alcohol dehydrogenase, propanol-preferring: PAB09_11770.
  1-Hydroxymethylnaphthalene <=> 1-Naphthaldehyde. 1-Hydroxymethylnaphthalene + NAD+ <=> 1-Naphthaldehyde + NADH + H+ (R06917, EC 1.1.1.1). Catalysed by alcohol dehydrogenase, propanol-preferring: PAB09_11770.
  (2-Naphthyl)methanol <=> 2-Naphthaldehyde. (2-Naphthyl)methanol + NAD+ <=> 2-Naphthaldehyde + NADH + H+ (R06927, EC 1.1.1.1). Catalysed by alcohol dehydrogenase, propanol-preferring: PAB09_11770.
  2-Phenylacetamide <=> Phenylacetic acid. 2-Phenylacetamide + H2O <=> Phenylacetic acid + Ammonia (R02540, EC 3.5.1.4). Catalysed by amidase: PAB09_01525, PAB09_12775.
  Benzamide <=> Benzoate. Benzamide + H2O <=> Benzoate + Ammonia (R05590, EC 3.5.1.4). Catalysed by amidase: PAB09_01525, PAB09_12775.
  Trinitrotoluene <=> 4-Hydroxylamino-2,6-dinitrotoluene. Trinitrotoluene + 2 NADPH + 2 H+ <=> 4-Hydroxylamino-2,6-dinitrotoluene + 2 NADP+ + H2O (R08014, EC 1.-.-.-). Catalysed by N-ethylmaleimide reductase: PAB09_03215.
  2,4-Diamino-6-nitrotoluene <=> 2,4-Diamino-6-hydroxylaminotoluene (R08034, EC 1.12.99.6). Catalysed by hydrogenase large subunit: PAB09_05495; hydrogenase small subunit: PAB09_05490.
  Trinitrotoluene <=> 4-Hydroxylamino-2,6-dinitrotoluene. Trinitrotoluene + 2 NADH + 2 H+ <=> 4-Hydroxylamino-2,6-dinitrotoluene + 2 NAD+ + H2O (R08017, EC 1.-.-.-). Catalysed by N-ethylmaleimide reductase: PAB09_03215.
  Trinitrotoluene <=> 2-Hydroxylamino-4,6-dinitrotoluene. Trinitrotoluene + 2 NADH + 2 H+ <=> 2-Hydroxylamino-4,6-dinitrotoluene + 2 NAD+ + H2O (R08042, EC 1.-.-.-). Catalysed by N-ethylmaleimide reductase: PAB09_03215.
  Methanesulfonic acid <=> Sulfite. Methanesulfonic acid + Reduced FMN + Oxygen <=> FMN + Sulfite + H2O + Formaldehyde (R10206, EC 1.14.14.34, 1.14.14.5). Catalysed by FMN reductase: PAB09_03350; alkanesulfonate monooxygenase: PAB09_00025, PAB09_00055.

Other genes on the map
  PAB09_08900: CaiB/BaiF CoA-transferase family protein [K01796; EC 5.1.99.4]

Modules complete in this genome
  Pentose phosphate pathway, oxidative phase, glucose-6P => ribulose-5P (M00006)
  Pentose phosphate pathway, non-oxidative phase, fructose-6P => ribose-5P (M00007)
  Phosphate acetyltransferase-acetate kinase pathway, acetyl-CoA => acetate (M00579)
  CAM (Crassulacean acid metabolism), dark (M00168)
